One subsystem of akk_GCF_018847155.1 (Zhangjyfree/fast-mic-manuscript), a genome-scale metabolic model of an organism or community that the file does not name: 3 reactions.

- 2-Oxoglutarate + L-Leucine <=> L-Glutamate + 4MOP in the cytosol. L-Leucine:2-oxoglutarate aminotransferase (EC 2.6.1.42), no gene assigned. KEGG R01090; MetaNetX MNXR96229.
- 2-Oxoglutarate + L-Valine <=> L-Glutamate + 3-Methyl-2-oxobutanoate in the cytosol. L-Valine:2-oxoglutarate aminotransferase (EC 2.6.1.42), no gene assigned. KEGG R01214; MetaNetX MNXR96230.
- 2-Oxoglutarate + L-Isoleucine <=> L-Glutamate + 3MOP in the cytosol. L-Isoleucine:2-oxoglutarate aminotransferase (EC 2.6.1.42), no gene assigned. KEGG R02199; MetaNetX MNXR96228.

Subsystem: L-leucine degradation V (oxidative Stickland reaction)